Pathway: Histidine metabolism - Serratia marcescens subsp. marcescens Db11
KEGG pathway smac00340
Organism: Serratia marcescens subsp. marcescens Db11 (Prokaryotes > Bacteria > Enterobacteria > Serratia)
Projected from a reference pathway through KEGG orthologs, so not all of it need apply to this organism.
Class: Metabolism > Amino acid metabolism

Histidine biosynthesis, PRPP => histidine (module M00026, complete in this genome)
(1) 5-Phospho-alpha-D-ribose 1-diphosphate <=> 1-(5-Phospho-D-ribosyl)-ATP. 1-(5-Phospho-D-ribosyl)-ATP + Diphosphate <=> ATP + 5-Phospho-alpha-D-ribose 1-diphosphate (R01071, EC 2.4.2.17). Catalysed by ATP phosphoribosyltransferase: hisG (SMDB11_0887).
(2) 1-(5-Phospho-D-ribosyl)-ATP => Phosphoribosyl-AMP. 1-(5-Phospho-D-ribosyl)-ATP + H2O <=> Phosphoribosyl-AMP + Diphosphate (R04035, EC 3.6.1.31). Catalysed by phosphoribosyl-AMP cyclohydrolase / phosphoribosyl-ATP pyrophosphohydrolase: hisI (SMDB11_0880).
(3) Phosphoribosyl-AMP => 5-(5-Phospho-D-ribosylaminoformimino)-1-(5-phosphoribosyl)-imidazole-4-carboxamide. Phosphoribosyl-AMP + H2O <=> 5-(5-Phospho-D-ribosylaminoformimino)-1-(5-phosphoribosyl)-imidazole-4-carboxamide (R04037, EC 3.5.4.19). Catalysed by phosphoribosyl-AMP cyclohydrolase / phosphoribosyl-ATP pyrophosphohydrolase: hisI.
(4) 5-(5-Phospho-D-ribosylaminoformimino)-1-(5-phosphoribosyl)-imidazole-4-carboxamide <=> N-(5'-Phospho-D-1'-ribulosylformimino)-5-amino-1-(5''-phospho-D-ribosyl)-4-imidazolecarboxamide (R04640, EC 5.3.1.16). Catalysed by phosphoribosylformimino-5-aminoimidazole carboxamide ribotide isomerase: hisA (SMDB11_0882).
(5) N-(5'-Phospho-D-1'-ribulosylformimino)-5-amino-1-(5''-phospho-D-ribosyl)-4-imidazolecarboxamide => D-erythro-1-(Imidazol-4-yl)glycerol 3-phosphate. N-(5'-Phospho-D-1'-ribulosylformimino)-5-amino-1-(5''-phospho-D-ribosyl)-4-imidazolecarboxamide + L-Glutamine <=> D-erythro-1-(Imidazol-4-yl)glycerol 3-phosphate + 1-(5'-Phosphoribosyl)-5-amino-4-imidazolecarboxamide + L-Glutamate (R04558, EC 4.3.2.10). Catalysed by imidazole glycerol-phosphate synthase subunit HisF: hisF (SMDB11_0881); imidazole glycerol-phosphate synthase subunit HisH: hisH (SMDB11_0883).
(6) D-erythro-1-(Imidazol-4-yl)glycerol 3-phosphate => 3-(Imidazol-4-yl)-2-oxopropyl phosphate. D-erythro-1-(Imidazol-4-yl)glycerol 3-phosphate <=> 3-(Imidazol-4-yl)-2-oxopropyl phosphate + H2O (R03457, EC 4.2.1.19). Catalysed by imidazoleglycerol-phosphate dehydratase / histidinol-phosphatase: hisB (SMDB11_0884).
(7) 3-(Imidazol-4-yl)-2-oxopropyl phosphate <=> L-Histidinol phosphate. L-Histidinol phosphate + 2-Oxoglutarate <=> 3-(Imidazol-4-yl)-2-oxopropyl phosphate + L-Glutamate (R03243, EC 2.6.1.9). Catalysed by histidinol-phosphate aminotransferase: hisC (SMDB11_0885).
(8) L-Histidinol phosphate => L-Histidinol. L-Histidinol phosphate + H2O <=> L-Histidinol + Orthophosphate (R03013, EC 3.1.3.15). Catalysed by imidazoleglycerol-phosphate dehydratase / histidinol-phosphatase: hisB.
(9) L-Histidinol => L-Histidinal. L-Histidinol + NAD+ <=> L-Histidinal + NADH + H+ (R03012, EC 1.1.1.23). Catalysed by histidinol dehydrogenase: hisD (SMDB11_0886).
(10) L-Histidinal => L-Histidine. L-Histidinal + H2O + NAD+ <=> L-Histidine + NADH + H+ (R01163, EC 1.1.1.23). Catalysed by histidinol dehydrogenase: hisD.

Histidine degradation, histidine => N-formiminoglutamate => glutamate (module M00045, complete in this genome)
(1) L-Histidine => Urocanate. L-Histidine <=> Urocanate + Ammonia (R01168, EC 4.3.1.3). Catalysed by histidine ammonia-lyase: hutH (SMDB11_0117).
(2) Urocanate => 4-Imidazolone-5-propanoate. 4-Imidazolone-5-propanoate <=> Urocanate + H2O (R02914, EC 4.2.1.49). Catalysed by urocanate hydratase: hutU (SMDB11_0118).
(3) 4-Imidazolone-5-propanoate => N-Formimino-L-glutamate. 4-Imidazolone-5-propanoate + H2O <=> N-Formimino-L-glutamate (R02288, EC 3.5.2.7). Catalysed by imidazolonepropionase: hutI (SMDB11_1353).
(4) N-Formimino-L-glutamate => N-Formyl-L-glutamate. N-Formimino-L-glutamate + H2O <=> N-Formyl-L-glutamate + Ammonia (R02286, EC 3.5.3.13). Catalysed by formimidoylglutamate deiminase: SMDB11_1355.
(5) N-Formyl-L-glutamate => L-Glutamate. N-Formyl-L-glutamate + H2O <=> Formate + L-Glutamate (R00525, EC 3.5.1.68). Catalysed by N-formylglutamate deformylase: hutG (SMDB11_1352).

Further reactions
* Imidazole-4-acetaldehyde => Imidazole-4-acetate. Imidazole-4-acetaldehyde + NAD+ + H2O <=> Imidazole-4-acetate + NADH + H+ (R04065, EC 1.2.1.3). Catalysed by aldehyde dehydrogenase (NAD+): SMDB11_1578.

Compounds on the reference map, across all species
L-Glutamate; 2-Oxoglutarate; L-Aspartate; 5-Phospho-alpha-D-ribose 1-diphosphate; L-Histidine; Carnosine; Histamine; N-Formimino-L-glutamate; Urocanate; L-Histidinol; N-Formyl-L-aspartate; N-Formyl-L-glutamate; L-Histidinol phosphate; N(pi)-Methyl-L-histidine; beta-Alanyl-N(pi)-methyl-L-histidine; 3-(Imidazol-4-yl)-2-oxopropyl phosphate; L-Histidinal; 1-(5-Phospho-D-ribosyl)-ATP; Phosphoribosyl-AMP; Imidazole-4-acetate; Imidazol-5-yl-pyruvate; N-Formimino-L-aspartate; 4-Imidazolone-5-propanoate; 1-(5-Phosphoribosyl)imidazole-4-acetate; D-erythro-1-(Imidazol-4-yl)glycerol 3-phosphate; 1-(5'-Phosphoribosyl)-5-amino-4-imidazolecarboxamide; 5-(5-Phospho-D-ribosylaminoformimino)-1-(5-phosphoribosyl)-imidazole-4-carboxamide; N-(5'-Phospho-D-1'-ribulosylformimino)-5-amino-1-(5''-phospho-D-ribosyl)-4-imidazolecarboxamide; N-Methylhistamine; Imidazole-4-acetaldehyde; (1-Ribosylimidazole)-4-acetate; 4-Imidazolone-5-acetate; 4-(beta-Acetylaminoethyl)imidazole; Hydantoin-5-propionate; Imidazole lactate; Ergothioneine; Thiourocanic acid; 4-Oxoglutaramate; Hercynine; Methylimidazole acetaldehyde; Methylimidazoleacetic acid; N-Carbamyl-L-glutamate; Isoglutamine; Formylisoglutamine; Dihydrourocanate; S-(Hercyn-2-yl)-L-cysteine S-oxide; gamma-L-Glutamyl-S-(hercyn-2-yl)-L-cysteine S-oxide

Modules complete in this genome
* Histidine biosynthesis, PRPP => histidine (M00026)
* Histidine degradation, histidine => N-formiminoglutamate => glutamate (M00045)

Related pathways
* Pentose phosphate pathway; Purine metabolism; Alanine, aspartate and glutamate metabolism
